Valine, leucine and isoleucine biosynthesis in Thomasclavelia spiroformis DSM 1552
Subsystem of . (ModelSEED/MicrobiomeNotebooks), a genome-scale metabolic model of Thomasclavelia spiroformis DSM 1552. It holds 13 reactions and 8 genes.
The model file names no subsystems; reactions are grouped by the subsystem or pathway that their identifiers have in BiGG, VMH, KEGG or MetaCyc, so a group may be only a fragment of its pathway.

1. (R)-2,3-Dihydroxy-3-methylpentanoate:NADP+ oxidoreductase (isomerizing) (rxn03435_c0), EC 1.1.1.86
   NADP + 2,3-Dihydroxy-3-methylvalerate <-> NADPH + H+ + (R)-3-Hydroxy-3-methyl-2-oxopentanoate  (cytosol)
   Genes: IKAFOJ_11660 or IKAFOJ_11660 or IKAFOJ_11660

2. (S)-2-Aceto-2-hydroxybutanoate:NADP+ oxidoreductase (isomerizing) (rxn03436_c0), EC 1.1.1.86, 5.4.99.3
   2-Aceto-2-hydroxybutanoate <-> (R)-3-Hydroxy-3-methyl-2-oxopentanoate  (cytosol)
   Genes: IKAFOJ_11660 or IKAFOJ_11660 or IKAFOJ_11660

3. 3-Isopropylmalate hydro-lyase (rxn02811_c0), EC 4.2.1.33
   3-Isopropylmalate <-> H2O + 2-Isopropylmaleate  (cytosol)
   Genes: IKAFOJ_11650 and IKAFOJ_11655

4. 2-Isopropylmalate hydro-lyase (rxn02789_c0), EC 4.2.1.33
   2-Isopropylmalate <-> H2O + 2-Isopropylmaleate  (cytosol)
   Genes: IKAFOJ_11650 or IKAFOJ_11655

5. 3-Isopropylmalate:NAD+ oxidoreductase (rxn03062_c0), EC 1.1.1.85
   NAD + 3-Isopropylmalate <-> NADH + H+ + 2-isopropyl-3-oxosuccinate  (cytosol)
   Genes: IKAFOJ_11645

6. 2-Oxo-4-methyl-3-carboxypentanoate decarboxylation (rxn01208_c0)
   H+ + 2-isopropyl-3-oxosuccinate -> CO2 + 4MOP  (cytosol)

7. (R)-2,3-Dihydroxy-3-methylpentanoate hydro-lyase (rxn03437_c0), EC 4.2.1.9
   2,3-Dihydroxy-3-methylvalerate -> H2O + 3MOP  (cytosol)
   Genes: IKAFOJ_11640

8. (2R,3S)-3-methylmalate:NAD+ oxidoreductase (rxn00735_c0), EC 1.1.1.85
   NADH + CO2 + 2-Oxobutyrate <-> NAD + D-erythro-3-Methylmalate  (cytosol)
   Genes: IKAFOJ_11645

9. (R)-2,3-Dihydroxy-3-methylbutanoate:NADP+ oxidoreductase (isomerizing) (rxn03068_c0), EC 1.1.1.86
   NADP + 2,3-Dihydroxy-isovalerate <-> NADPH + H+ + 2-Oxo-3-hydroxyisovalerate  (cytosol)
   Genes: IKAFOJ_11660 or IKAFOJ_11660 or IKAFOJ_11660

10. pyruvate:2-oxobutanoate acetaldehydetransferase (decarboxylating) (rxn08043_c0), EC 2.2.1.6
   Pyruvate + H+ + 2-Oxobutyrate -> CO2 + 2-Aceto-2-hydroxybutanoate  (cytosol)
   Genes: IKAFOJ_11635 and IKAFOJ_11665

11. pyruvate:pyruvate acetaldehydetransferase (decarboxylating) (rxn15021_c0), EC 2.2.1.6, 4.1.3.18
   2 Pyruvate + H+ -> CO2 + (2S)-2-hydroxy-2-methyl-3-oxobutanoate  (cytosol)
   Genes: IKAFOJ_11635 and IKAFOJ_11665

12. (R)-2,3-Dihydroxy-3-methylbutanoate hydro-lyase (rxn15467_c0), EC 4.2.1.9
   (2R)-2,3-dihydroxy-3-methylbutanoate -> H2O + 3-Methyl-2-oxobutanoate  (cytosol)
   Genes: IKAFOJ_11640

13. acetyl-CoA:3-methyl-2-oxobutanoate C-acetyltransferase (thioester-hydrolysing, carboxymethyl-forming) (rxn00902_c0), EC 2.3.3.13, 4.1.3.12
   H2O + Acetyl-CoA + 3-Methyl-2-oxobutanoate -> CoA + H+ + 2-Isopropylmalate  (cytosol)
   Genes: IKAFOJ_11670

Genes: IKAFOJ_11670, IKAFOJ_11660, IKAFOJ_11650, IKAFOJ_11655, IKAFOJ_11645, IKAFOJ_11640, IKAFOJ_11635, IKAFOJ_11665